1383068.3 (emmamglass/Bacterial_Pathogens_GENRE_Database): Transport
Organism: Campylobacter jejuni subsp. jejuni 00-2544
39 reactions.
The model file names no subsystems; reactions are grouped by the subsystem or pathway that their identifiers have in BiGG, VMH, KEGG or MetaCyc, so a group may be only a fragment of its pathway.

1. Light_rxn_2
   3 Phosphate [extracellular] + 14 H+ [extracellular] + 3 ADP [cytosol] <-> 3 H2O [cytosol] + 3 ATP [cytosol] + 11 H+ [cytosol]

2. nitrite transport out via proton antiport
   Nitrite [extracellular] + H+ [extracellular] <-> H+ [cytosol] + Nitrite [cytosol]

3. glycerophoglycerol transport via diffusion (extracellular to periplasm)
   Glycerophosphoglycerol [extracellular] <-> Glycerophosphoglycerol [cytosol]

4. phosphatidylethanolamine mitochondrial transport, yeast-specific
   Phosphatidylethanolamine [extracellular] <-> Phosphatidylethanolamine [cytosol]

5. Cotransport of L-histidine and H+
   2 L-Histidine [extracellular] + 2 H+ [extracellular] <-> 2 H+ [cytosol] + 2 L-Histidine [cytosol]

6. ATP-dependent permease AUS1
   Episterol [extracellular] <-> Episterol [cytosol]

7. Transport of dethiobiotin, mitochondrial
   Dethiobiotin [extracellular] <-> Dethiobiotin [cytosol]

8. calcium / sodium antiporter (1:1)
   Ca2+ [extracellular] + Na+ [extracellular] <-> Ca2+ [cytosol] + Na+ [cytosol]

9. magnesium (Mg+2) transport in/out via proton antiport (periplasm)
   Mg [extracellular] + 2 H+ [extracellular] <-> Mg [cytosol] + 2 H+ [cytosol]

10. electrogenic potassium:proton antiport
   K+ [extracellular] + 2 H+ [extracellular] <-> K+ [cytosol] + 2 H+ [cytosol]

11. fatty acid peroxisomal transport
   hexacosanoate [extracellular] <-> hexacosanoate [cytosol]

12. ADP:ATP exchange
   Phosphate [extracellular] <-> ATP [cytosol] + ADP [cytosol] + Phosphate [cytosol]

13. Squalene-2,3-epoxide endoplamic reticular transport
   Squalene 2,3-oxide [extracellular] <-> Squalene 2,3-oxide [cytosol]

14. Nitrite Reductase, EC 1.7.2.2
   3 methymenaquinol 7 [extracellular] + H+ [extracellular] + Nitrite [extracellular] <-> 3 methylmenaquinone 7 [cytosol] + 2 H2O [cytosol] + NH3 [cytosol]

15. Co(III) Reductase: S. oneidensis
   methymenaquinol 7 [extracellular] + 2 Co3+ [extracellular] <-> 2 H+ [cytosol] + 2 Co2+ [cytosol] + methylmenaquinone 7 [cytosol]

16. cobalt (Co+2) transport out via proton antiport (periplasm)
   H+ [extracellular] + Co2+ [extracellular] <-> H+ [cytosol] + Co2+ [cytosol]

17. manganese transport in via permease (no H+)
   Mn2+ [extracellular] <-> Mn2+ [cytosol]

18. Chloride/Proton Antiport
   2 Cl- [extracellular] + H+ [extracellular] <-> H+ [cytosol] + 2 Cl- [cytosol]

19. Mitochondrial thiamine pyrophosphate carrier 1
   TPP [extracellular] <-> TPP [cytosol]

20. Trans-Rxnbwi-115637.Ce.Maizeexp.Thr_Thr
   H+ [extracellular] + L-Threonine [extracellular] <-> H+ [cytosol] + L-Threonine [cytosol]

21. D-Glucose Transport Via Pep:Pyr Pts
   D-Glucose [extracellular] + Phosphoenolpyruvate [cytosol] -> Pyruvate [cytosol] + D-glucose-6-phosphate [cytosol]

22. Trans-Rxnavi-26568.Ce
   O2 [extracellular] <-> O2 [cytosol]

23. Aspartate-glutamate transporter
   L-Glutamate [extracellular] + L-Aspartate [extracellular] <-> L-Glutamate [cytosol] + L-Aspartate [cytosol]

24. -
   L-Glutamate [extracellular] + L-Proline [extracellular] <-> L-Glutamate [cytosol] + L-Proline [cytosol]

25. Cotransport of L-alanine and H+
   2 L-Alanine [extracellular] + 2 H+ [extracellular] <-> 2 L-Alanine [cytosol] + 2 H+ [cytosol]

26. sodium independent glutamine/arginine exchange
   L-Arginine [extracellular] + L-Glutamine [extracellular] <-> L-Arginine [cytosol] + L-Glutamine [cytosol]

27. Cotransport of L-leucine and H+
   2 H+ [extracellular] + 2 L-Leucine [extracellular] <-> 2 H+ [cytosol] + 2 L-Leucine [cytosol]

28. Cotransport of L-serine and H+
   2 L-Serine [extracellular] + 2 H+ [extracellular] <-> 2 L-Serine [cytosol] + 2 H+ [cytosol]

29. Trans-Rxnbwi-115637.Ce.Maizeexp.Trp_Trp, EC 2.A.3.1.-
   L-Tryptophan [extracellular] + H+ [extracellular] <-> L-Tryptophan [cytosol] + H+ [cytosol]

30. Trans-Rxnbwi-115637.Ce.Maizeexp.Val_Val
   H+ [extracellular] + L-Valine [extracellular] <-> H+ [cytosol] + L-Valine [cytosol]

31. Trans-Rxnbwi-115637.Ce.Maizeexp.Asn_Asn
   H+ [extracellular] + L-Asparagine [extracellular] <-> H+ [cytosol] + L-Asparagine [cytosol]

32. Cotransport of L-glycine and H+
   2 Glycine [extracellular] + 2 H+ [extracellular] <-> 2 Glycine [cytosol] + 2 H+ [cytosol]

33. Trans-Rxnbwi-115637.Ce.Maizeexp.Ile_Ile
   H+ [extracellular] + L-Isoleucine [extracellular] <-> H+ [cytosol] + L-Isoleucine [cytosol]

34. Cotransport of L-methionine and H+
   2 L-Methionine [extracellular] + 2 H+ [extracellular] <-> 2 L-Methionine [cytosol] + 2 H+ [cytosol]

35. Trans-Rxnbwi-115637.Ce.Maizeexp.Tyr_Tyr, EC 2.A.3.1.-
   L-Tyrosine [extracellular] + H+ [extracellular] <-> H+ [cytosol] + L-Tyrosine [cytosol]

36. Ferric Iron Updtake (Oxidizing), Plasma Membrane
   O2 [extracellular] + 4 H+ [extracellular] + 4 Fe2+ [extracellular] <-> 2 H2O [cytosol] + 4 fe3 [cytosol]

37. Cotransport of L-phenylalanine and H+
   2 L-Phenylalanine [extracellular] + 2 H+ [extracellular] <-> 2 L-Phenylalanine [cytosol] + 2 H+ [cytosol]

38. Cotransport of L-cysteine and H+
   2 H+ [extracellular] + 2 L-Cysteine [extracellular] <-> 2 H+ [cytosol] + 2 L-Cysteine [cytosol]

39. L-Lysine Transport Out Via Proton Antiport Reversible
   L-Lysine [extracellular] + H+ [extracellular] <-> L-Lysine [cytosol] + H+ [cytosol]